Cardiolipin Biosynthesis CL(20:2(11Z,14Z)/18:1(9Z)/18:1(9Z)/22:6(4Z,7Z,10Z,13Z,16Z,19Z)) (SMP0698939)

Organism: Rattus norvegicus
Category: Metabolite Pathway / Metabolic

Summary
Cardiolipin (CL) is an important component of the inner mitochondrial membrane where it constitutes about 20% of the total lipid composition. It is essential for the optimal function of numerous enzymes that are involved in mitochondrial energy metabolism (Wikipedia). Cardiolipin biosynthesis occurs mainly in the mitochondria, but there also exists an alternative synthesis route for CDP-diacylglycerol that takes place in the endoplasmic reticulum. This second route may supplement this pathway. All membrane-localized enzymes are coloured dark green in the image. First, dihydroxyacetone phosphate (or glycerone phosphate) from glycolysis is used by the cytosolic enzyme glycerol-3-phosphate dehydrogenase [NAD(+)] to synthesize sn-glycerol 3-phosphate. Second, the mitochondrial outer membrane enzyme glycerol-3-phosphate acyltransferase esterifies an acyl-group to the sn-1 position of sn-glycerol 3-phosphate to form 1-acyl-sn-glycerol 3-phosphate (lysophosphatidic acid or LPA). Third, the enzyme 1-acyl-sn-glycerol-3-phosphate acyltransferase converts LPA into phosphatidic acid (PA or 1,2-diacyl-sn-glycerol 3-phosphate) by esterifying an acyl-group to the sn-2 position of the glycerol backbone. PA is then transferred to the inner mitochondrial membrane to continue cardiolipin synthesis. Fourth, magnesium-dependent phosphatidate cytidylyltransferase catalyzes the conversion of PA into CDP-diacylglycerol. Fifth, CDP-diacylglycerol--glycerol-3-phosphate 3-phosphatidyltransferase synthesizes phosphatidylglycerophosphate (PGP). Sixth, phosphatidylglycerophosphatase and protein-tyrosine phosphatase dephosphorylates PGP to form phosphatidylglycerol (PG). Last, cardiolipin synthase catalyzes the synthesis of cardiolipin by transferring a phosphatidyl group from a second CDP-diacylglycerol to PG. It requires a divalent metal cation cofactor.

References
PMID 15057822, PMID 22673903, PMID 15489334, PMID 15632090